One subsystem of Model Exported from COBRA Toolbox (emilpaulitz/PCM), a genome-scale metabolic model of an organism or community that the file does not name: 6 reactions and 3 genes.

1. geranylgeranyl-diphosphate:homogentisate geranylgeranyltransferase, EC 2.5.1.116
   Geranylgeranyl_diphosphate + Homogentisate -> CO2, carbon dioxide + Diphosphate, Pyrophosphate + 6-Geranylgeranyl-2-methylbenzene-1,4-diol  (chloroplast)
   Note: Imported from aragem model, gpr from Uniprot

2. S-adenosyl-L-methionine:6-geranylgeranyl-2-methylbenzene-1,4-diol C3-methyltransferase, EC 2.1.1.295
   S-Adenosylmethionine + 6-Geranylgeranyl-2-methylbenzene-1,4-diol <-> Adenosylhomocysteine + H+, proton + 6-Geranylgeranyl-2,3-dimethylbenzene-1,4-diol  (chloroplast)
   Genes: At3g63410

3. S-adenosyl-L-methionine:gamma-tocotrienol 5-O-methyltransferase, EC 2.1.1.95
   S-Adenosylmethionine + gamma-Tocotrienol <-> Adenosylhomocysteine + H+, proton + alpha-Tocotrienol  (chloroplast)
   Genes: At1g64970

4. S-adenosyl-L-methionine:delta-tocotrienol 5-O-methyltransferase, EC 2.1.1.95
   S-Adenosylmethionine + delta-Tocotrienol <-> Adenosylhomocysteine + H+, proton + beta-Tocotrienol  (chloroplast)
   Genes: At1g64970

5. gamma-tocotrienol lyase (decyclizing), EC 5.5.1.24
   gamma-Tocotrienol <-> 6-Geranylgeranyl-2,3-dimethylbenzene-1,4-diol  (chloroplast)
   Genes: At4g32770

6. delta-tocotrienol lyase (decyclizing), EC 5.5.1.24
   delta-Tocotrienol <-> 6-Geranylgeranyl-2-methylbenzene-1,4-diol  (chloroplast)
   Genes: At4g32770

Genes: At3g63410, At4g32770, At1g64970

Subsystem: MetaCyc:vitamin E biosynthesis (tocotrienols)